One subsystem of AGORA2 Bacillus cereus VD146, a genome-scale metabolic model of Bacillus cereus VD146, version 2.01: 29 reactions and 42 genes.

- chorismate + L-glutamine -> 4-amino-4-deoxychorismate + L-glutamate in the cytosol. 4-amino-4-deoxychorismate synthase (EC 2.6.1.85), encoded by 1053236.3.41_22.peg or 1053236.3.42_21.peg.
- 4-amino-4-deoxychorismate -> 4-Aminobenzoate + H+ + Pyruvate in the cytosol. 4-aminobenzoate synthase (EC 4.1.3.38), encoded by 1053236.3.43.peg.
- 2-Amino-4-hydroxy-6-hydroxymethyl-7,8-dihydropteridine + 4-Aminobenzoate -> Dihydropteroate + H2O in the cytosol. dihydropteroate synthase (EC 2.5.1.15), encoded by (WP_002167275.1 or IK1_RS00240) or (WP_016120396.1 or WP_016119908.1).
- ATP + Dihydropteroate + L-glutamate -> ADP + 7,8-Dihydrofolate + H+ + phosphate in the cytosol. dihydrofolate synthase (EC 6.3.2.12), encoded by 1053236.3.5072_11_19.peg.
- 7,8-Dihydrofolate + NADP+ <-> Folate + NADPH in the cytosol. dihydrofolate reductase (EC 1.5.1.3), encoded by WP_000637202.1 or IK1_RS10795 or IK1_RS30135.
- 7,8-Dihydrofolate + H+ + NADPH <-> NADP+ + 5,6,7,8-Tetrahydrofolate in the cytosol. Dihydrofolate Reductase (EC 1.5.1.3), encoded by 1053236.3.2833_12.peg or 1053236.3.44_16.peg or 1053236.3.546_12.peg.
- 5-formyltetrahydrofolate(2-) + L-glutamate <-> H+ + N-Formyl-L-glutamate + 5,6,7,8-Tetrahydrofolate in the cytosol. 5-Formyltetrahydrofolate:L-glutamate N-formiminotransferase, encoded by IK1_RS18645 or WP_002014498.1.
- ATP + L-glutamate + 5,6,7,8-Tetrahydrofolate -> ADP + H+ + phosphate + Tetrahydrofolyl-[Glu](2) in the cytosol. TetrahydrofolateL-glutamate gamma-ligase (ADP-forming) (EC 6.3.2.17), encoded by 1053236.3.5072_11_19.peg.
- ATP + Formate + 5,6,7,8-Tetrahydrofolate -> 10-Formyltetrahydrofolate + ADP + phosphate in the cytosol. Formate-Tetrahydrofolate Ligase (EC 6.3.2.17), encoded by IK1_RS10325 or WP_002031556.1.
- 10-Formyltetrahydrofolate + ATP + 4 L-glutamate -> 10-formyltetrahydrofolate-[Glu](5) + ADP + 3 H2O + H+ + phosphate in the cytosol. Folylpolyglutamate Synthetase (10Fthf) (EC 6.3.2.17), encoded by IK1_RS21585 and IK1_RS21585.
- H2O + 5,10-Methenyltetrahydrofolate <-> 10-Formyltetrahydrofolate + H+ in the cytosol. Methenyltetrahydrofolate Cyclohydrolase (EC 3.5.4.9), encoded by (WP_002031556.1 or IK1_RS10325) or (IK1_RS20245 and IK1_RS20245).
- 5-Formiminotetrahydrofolate + L-glutamate <-> N-Formimidoyl-L-glutamate + H+ + 5,6,7,8-Tetrahydrofolate in the cytosol. Glutamate formiminotransferase (EC 2.1.2.5) @ Glutamate formyltransferase, encoded by WP_002014498.1 or IK1_RS18645.
- Glycine + NAD+ + 5,6,7,8-Tetrahydrofolate -> CO2 + 5,10-Methylenetetrahydrofolate + NADH + Ammonium in the cytosol. Glycine Cleavage System (EC 2.1.2.10), encoded by WP_002124872.1 or IK1_RS28670.
- 5-Methyltetrahydrofolate + NADP+ <-> 2 H+ + 5,10-Methylenetetrahydrofolate + NADPH in the cytosol. methylenetetrahydrofolate reductase NADPH2 (EC 1.5.1.20), encoded by IK1_RS20615.
- 5,10-Methylenetetrahydrofolate + NADP+ <-> 5,10-Methenyltetrahydrofolate + NADPH in the cytosol. Methylenetetrahydrofolate Dehydrogenase (NADP) (EC 1.5.1.5), encoded by IK1_RS20245 and IK1_RS20245.
- 5-formyltetrahydrofolate(2-) + H+ <-> H2O + 5,10-Methenyltetrahydrofolate in the cytosol. aminomethyltransferase, encoded by IK1_RS28670 or WP_002124872.1.
- N2-Formyl-N1-(5-phospho-D-ribosyl)glycinamide + 2 H+ + 5,6,7,8-Tetrahydrofolate <-> N1-(5-Phospho-D-ribosyl)glycinamide + H2O + 5,10-Methenyltetrahydrofolate in the cytosol. rxn03005, encoded by IK1_RS28670 or WP_002124872.1.
- 2-Amino-4-hydroxy-6-hydroxymethyl-7,8-dihydropteridine diphosphate + 4-Aminobenzoate -> Dihydropteroate + Diphosphate in the cytosol. dihydropteroate synthase (EC 2.5.1.15), encoded by 1053236.3.44_16.peg.
- 7,8-dihydroneopterin 3-triphosphate(4-) + 3 H2O -> Dihydroneopterin + 2 H+ + 3 phosphate in the cytosol. alkaline phosphatase (Dihydroneopterin) (EC 3.1.3.1), encoded by WP_016119643.1 or WP_016120958.1 or IK1_RS21050 or WP_002029574.1 or WP_016120534.1 or WP_016120825.1 or WP_002129815.1 or WP_016119803.1 or WP_043331584.1 or IK1_RS15760.
- Dihydroneopterin -> 2-Amino-4-hydroxy-6-hydroxymethyl-7,8-dihydropteridine + glycolaldehyde in the cytosol. dihydroneopterin aldolase (EC 4.1.2.25), encoded by 1053236.3.45_7.peg.
- 2-Amino-4-hydroxy-6-hydroxymethyl-7,8-dihydropteridine + ATP -> 2-Amino-4-hydroxy-6-hydroxymethyl-7,8-dihydropteridine diphosphate + AMP + H+ in the cytosol. 2-amino-4-hydroxy-6-hydroxymethyldihydropteridine diphosphokinase (EC 2.7.6.3), encoded by 1053236.3.46.peg.
- meso-2,6-Diaminoheptanedioate + H2O + NADP+ <-> H+ + L-2-Amino-6-oxopimelate + NADPH + Ammonium in the cytosol. Meso-diaminopimelate D-dehydrogenase (EC 1.4.1.16), encoded by 1053236.3.2082.peg.
- 7,8-dihydroneopterin 3-triphosphate(4-) + H2O -> Dihydroneopterin monophosphate + H+ + Diphosphate in the cytosol. Dihydroneopterin triphosphate pyrophosphatase (EC 3.6.1.-), no gene assigned.
- Dihydroneopterin monophosphate + H2O -> Dihydroneopterin + phosphate in the cytosol. Dihydroneopterin monophosphate dephosphorylase (EC 3.6.1.-), no gene assigned.
- 5-formyltetrahydrofolate(2-) + ATP -> ADP + 5,10-Methenyltetrahydrofolate + phosphate in the cytosol. 5-Formethyltetrahydrofolate Cyclo-Ligase (EC 6.3.3.2), encoded by WP_002129024.1 or IK1_RS20660 or WP_002015142.1.
- GTP + H2O -> Formamidopyrimidine nucleoside triphosphate in the cytosol. GTP 7, 8-8, 9-Dihydrolase (EC 3.5.4.16), encoded by IK1_RS07660 or (IK1_RS14480 or WP_016120430.1).
- Formamidopyrimidine nucleoside triphosphate + H2O -> 2,5-Diaminopyrimidine nucleoside triphosphate + Formate + H+ in the cytosol. Formamidopyrimidine Nucleoside Triphosphate 7, 8-8, 9-Dihydrolase (EC 3.5.4.16), encoded by IK1_RS07660 or (IK1_RS14480 or WP_016120430.1).
- 2,5-Diaminopyrimidine nucleoside triphosphate -> 2,5-Diamino-6-(5-triphosphoryl-3,4-trihydroxy-2-oxopentyl)- amino-4-oxopyrimidine in the cytosol. GTP 7, 8-8, 9-Dihydrolase (EC 3.5.4.16), encoded by IK1_RS07660 or (WP_016120430.1 or IK1_RS14480).
- 7,8-dihydroneopterin 3-triphosphate(4-) + H2O -> 2,5-Diamino-6-(5-triphosphoryl-3,4-trihydroxy-2-oxopentyl)- amino-4-oxopyrimidine in the cytosol. 2-Amino-4-Hydroxy-6- (Erythro-1, 2, 3-Trihydroxypropyl) Dihydropteridine Triphosphate 7, 8-8, 9-Dihydrolase (EC 3.5.4.16), encoded by IK1_RS07660 or (WP_016120430.1 or IK1_RS14480).

Genes: IK1_RS18645, WP_002014498.1, 1053236.3.43.peg, 1053236.3.41_22.peg, 1053236.3.42_21.peg, WP_016119643.1, WP_016120958.1, IK1_RS21050, WP_002029574.1, WP_016120534.1, WP_016120825.1, WP_002129815.1, WP_016119803.1, WP_043331584.1, IK1_RS15760, 1053236.3.2082.peg, WP_000637202.1, IK1_RS10795, IK1_RS30135, 1053236.3.2833_12.peg, 1053236.3.44_16.peg, 1053236.3.546_12.peg, 1053236.3.5072_11_19.peg, 1053236.3.45_7.peg, WP_002167275.1, IK1_RS00240, WP_016120396.1, WP_016119908.1, IK1_RS28670, WP_002124872.1, IK1_RS21585, WP_002129024.1, IK1_RS20660, WP_002015142.1, IK1_RS10325, WP_002031556.1, 1053236.3.46.peg, IK1_RS20615, IK1_RS20245, IK1_RS07660, IK1_RS14480, WP_016120430.1

Subsystem: Folate metabolism